A KEGG organism pathway
Organism: Candidatus Arthromitus sp. SFB-mouse-Yit (Prokaryotes > Bacteria > Clostridia > Neoarthromitus)
Genes are placed on KEGG's reference pathway by orthology. The organism may not use every step.

Genes:
  lacZ (MOUSESFB_0170): beta-galactosidase [K01190; EC 3.2.1.23]
  MOUSESFB_0734: alpha-mannosidase [K01191; EC 3.2.1.24]

The pathway described above: Other glycan degradation - Candidatus Arthromitus sp. SFB-mouse-Yit
KEGG pathway asm00511
Class: Metabolism > Glycan biosynthesis and metabolism
